De Novo Triacylglycerol Biosynthesis TG(22:1(13Z)/20:4(5Z,8Z,11Z,14Z)/18:2(9Z,12Z)) (PW138661)

Organism: Mus musculus
Category: Metabolic
Propagated by homology from PW024514

Description:
A triglyceride (TG, triacylglycerol, TAG, or triacylglyceride) is an ester derived from glycerol and three fatty acids. Triglycerides are the main constituents of body fat in humans and other animals, as well as vegetable fat. They are also present in the blood to enable the bidirectional transference of adipose fat and blood glucose from the liver, and are a major component of human skin oils. (Wikipedia) De novo biosynthesis of triglycerides is also known as the phosphatidic acid pathway, and it is mainly associated with the liver and adipose tissue. All membrane-localized enzymes are coloured dark green in the image. First, dihydroxyacetone phosphate (or glycerone phosphate) from glycolysis is used by the cytosolic enzyme glycerol-3-phosphate dehydrogenase [NAD(+)] to synthesize sn-glycerol 3-phosphate. Second, the mitochondrial outer membrane enzyme glycerol-3-phosphate acyltransferase esterifies an acyl-group to the sn-1 position of sn-glycerol 3-phosphate to form 1-acyl-sn-glycerol 3-phosphate (lysophosphatidic acid or LPA). The next three steps are localized to the endoplasmic reticulum membrane. The enzyme 1-acyl-sn-glycerol-3-phosphate acyltransferase converts LPA into phosphatidic acid (1,2-diacyl-sn-glycerol 3-phosphate) by esterifying an acyl-group to the sn-2 position of the glycerol backbone. Next, magnesium-dependent phosphatidate phosphatase catalyzes the conversion of phosphatidic acid into diacylglycerol. Last, the enzyme diacylglycerol O-acyltransferase synthesizes triacylglycerol from diacylglycerol and a fatty acyl-CoA.

Reactions among these elements:
1. Dihydroxyacetone phosphate + NADH => Glycerol 3-phosphate + NAD; catalysed by Glycerol-3-phosphate dehydrogenase [NAD(+)], cytoplasmic (Gpd1)
2. Erucoyl-CoA + Glycerol 3-phosphate => Coenzyme A + LysoPA(22:1(13Z)/0:0); catalysed by Glycerol-3-phosphate acyltransferase (Gpam)
3. LysoPA(22:1(13Z)/0:0) + Arachidonyl-CoA => Coenzyme A + PA(22:1(13Z)/20:4(5Z,8Z,11Z,14Z)); catalysed by 1-Acyl-sn-glycerol-3-phosphate acyltransferase
4. PA(22:1(13Z)/20:4(5Z,8Z,11Z,14Z)) + Water => DG(22:1(13Z)/20:4(5Z,8Z,11Z,14Z)/0:0) + Phosphate; catalysed by Phosphatidate phosphatase
5. DG(22:1(13Z)/20:4(5Z,8Z,11Z,14Z)/0:0) + Linoleoyl-CoA => TG(22:1(13Z)/20:4(5Z,8Z,11Z,14Z)/18:2(9Z,12Z)) + Coenzyme A; catalysed by Diacylglycerol O-acyltransferase

Proteins:
Glycerol-3-phosphate dehydrogenase [NAD(+)], cytoplasmic (Gpd1, P13707); Glycerol-3-phosphate dehydrogenase [NAD(+)], cytoplasmic (Gpd1, Q5DTS5); Glycerol-3-phosphate acyltransferase; 1-acyl-sn-glycerol-3-phosphate acyltransferase

Genes in the diagram:
Gpam, Agpat1, Lpin1, Dgat1

Metabolites:
Arachidonyl-CoA; Coenzyme A; DG(22:1(13Z)/20:4(5Z,8Z,11Z,14Z)/0:0); Dihydroxyacetone phosphate; Erucoyl-CoA; Glycerol 3-phosphate; Hydrogen Ion; Linoleoyl-CoA; LysoPA(22:1(13Z)/0:0); NAD; NADH; PA(22:1(13Z)/20:4(5Z,8Z,11Z,14Z)); Phosphate; TG(22:1(13Z)/20:4(5Z,8Z,11Z,14Z)/18:2(9Z,12Z)); Water